Achromobacter xylosoxidans GCA_900009115.1 (cristalzucsd/Achromobacter_xylosoxidans): Reactions with no subsystem
Organism: Achromobacter xylosoxidans
19 reactions and 9 genes.

1. Superoxide dismutase (SPODMpp), EC 1.15.1.1
   2 H+ + 2 Superoxide anion -> O2 + Hydrogen peroxide  (periplasm)
   Genes: G_CUR69246__46__1 or G_CUR69246__46__1 or G_CUR69666__46__1 or G_CUR67098__46__1
   Rhea 20696, 20699; KEGG R00275; MetaNetX MNXR104498

2. Aminopeptidase (AMPEP42)
   H2O + L alanylglycine <-> L-Alanine + Glycine  (cytoplasm)

3. E. coli biomass objective function (iML1515) - core - with 75.37 GAM estimate (BIOMASS_core)
   0.000714625 10-Formyltetrahydrofolate [cytoplasm] + 0.000714625 Pyridoxal 5'-phosphate [cytoplasm] + 0.000492846 Two disacharide linked murein units, tripeptide crosslinked tetrapeptide (A2pm->D-ala) (middle of chain) [periplasm] + 0.192098 L-Threonine [cytoplasm] + 0.000714625 Reduced glutathione [cytoplasm] + 0.000714625 Thiamine diphosphate [cytoplasm] + 0.000255337 Nickel [cytoplasm] + 0.000546247 Manganese [cytoplasm] + 2.24322e-05 Molybdopterin guanine dinucleotide [cytoplasm] + 0.000714625 Siroheme [cytoplasm] + 0.279582 L-Serine [cytoplasm] + 0.176177 CTP [cytoplasm] + 0.000894083 Acetyl-CoA [cytoplasm] + 0.237993 L-Arginine [cytoplasm] + 0.315858 L-Aspartate [cytoplasm] + 0.00109567 Two linked disacharide tripeptide murein units (uncrosslinked, middle of chain) [periplasm] + 0.000714625 5-Methyltetrahydrofolate [cytoplasm] + 0.00586762 NAD+ [cytoplasm] + 0.00685773 Magnesium [cytoplasm] + 0.438244 L-Methionine [cytoplasm] + 0.010287 Ammonium [cytoplasm] + 0.000714625 Chorismate [cytoplasm] + 0.000269566 Zinc [cytoplasm] + 0.000714625 Ubiquinol-8 [cytoplasm] + 0.550902 L-Tyrosine [cytoplasm] + 0.0116256 L-Cysteine [cytoplasm] + 0.000714625 S-Adenosyl-L-methionine [cytoplasm] + 0.280834 L-Tryptophan [cytoplasm] + 0.111063 L-Lysine [cytoplasm] + 75.4606 ATP [cytoplasm] + 0.000714625 5,6,7,8-Tetrahydrofolate [cytoplasm] + 0.0197853 DTTP [cytoplasm] + 0.126409 Phosphatidylethanolamine (dihexadecanoyl, n-C16:0) [periplasm] + 0.0303372 Phosphatidylglycerol (dihexadecanoyl, n-C16:0) [periplasm] + 0.302691 Glycogen [cytoplasm] + 0.0417704 DCTP [cytoplasm] + 0.00842653 Cardiolipin (tetrahexadecanoyl, n-C16:0) [periplasm] + 0.000282021 Cardiolipin (tetraoctadec-11-enoyl, n-C18:1) [periplasm] + 0.00423127 Phosphatidylethanolamine (dioctadec-11-enoyl, n-C18:1) [periplasm] + 1.97629e-05 Co2+ [cytoplasm] + 0.0834495 UTP [cytoplasm] + 0.154303 Potassium [cytoplasm] + 0.00530832 Fe2+ [cytoplasm] + 0.0197611 DATP [cytoplasm] + 0.00143246 NADP+ [cytoplasm] + 0.169985 L-Glutamate [cytoplasm] + 0.385286 L-Isoleucine [cytoplasm] + 0.000714625 Heme O [cytoplasm] + 0.00438347 Two linked disacharide tetrapeptide murein units (uncrosslinked, middle of chain) [periplasm] + 0.0839953 L-Glutamine [cytoplasm] + 0.00101551 Phosphatidylglycerol (dioctadec-11-enoyl, n-C18:1) [periplasm] + 0.00617235 Iron (Fe3+) [cytoplasm] + 2.24322e-05 Molybdopterin cytosine dinucleotide [cytoplasm] + 0.166992 L-Alanine [cytoplasm] + 0.537977 L-Phenylalanine [cytoplasm] + 0.000714625 5,10-Methylenetetrahydrofolate [cytoplasm] + 0.000560476 Copper [cytoplasm] + 0.000176253 Undecaprenyl diphosphate [cytoplasm] + 0.0152015 KDO(2)-lipid IV(A) [extracellular] + 70.457 H2O [cytoplasm] + 0.00411464 Calcium [cytoplasm] + 0.0813022 Glycine [cytoplasm] + 9.93425e-05 Malonyl CoA [cytoplasm] + 0.00443805 Two disacharide linked murein units, tetrapeptide corsslinked tetrapeptide (A2pm->D-ala) (middle of chain) [periplasm] + 0.00411464 Chloride [cytoplasm] + 0.00802618 Phosphatidylethanolamine (dihexadec-9enoyl, n-C16:1) [periplasm] + 0.00822014 L-Histidine [cytoplasm] + 2.05534e-05 [2Fe-2S] iron-sulfur cluster [cytoplasm] + 0.000714625 Riboflavin [cytoplasm] + 0.00192628 Phosphatidylglycerol (dihexadec-9-enoyl, n-C16:1) [periplasm] + 0.00342926 Sulfate [cytoplasm] + 0.106617 Putrescine [cytoplasm] + 0.17603 GTP [cytoplasm] + 6.4092e-06 Biotin [cytoplasm] + 0.000714625 Protoheme [cytoplasm] + 0.00107354 NADPH [cytoplasm] + 0.241178 L-Valine [cytoplasm] + 0.319096 L-Proline [cytoplasm] + 5.53361e-06 Molybdate [cytoplasm] + 0.000205534 [4Fe-4S] iron-sulfur cluster [cytoplasm] + 0.000144207 NADH [cytoplasm] + 0.00184585 CoA [cytoplasm] + 0.192098 L-Asparagine [cytoplasm] + 0.315858 L-Leucine [cytoplasm] + 0.00054824 Three disacharide linked murein units (tetrapeptide crosslinked tetrapeptide (A2pm->D-ala) & tetrapeptide corsslinked tetrapeptide (A2pm->D-ala)) (middle of chain) [periplasm] + 0.0417354 DGTP [cytoplasm] + 0.000714625 FAD [cytoplasm] + 0.000314051 Succinyl-CoA [cytoplasm] + 0.000535079 Cardiolipin (tetrahexadec-9-enoyl, n-C16:1) [periplasm] -> 75.3772 H+ [cytoplasm] + 75.3772 ADP [cytoplasm] + 75.3741 Phosphate [cytoplasm] + 0.642056 Diphosphate [cytoplasm]

4. Aminopeptidase (AMPEP122)
   H2O + Ala Gln <-> L-Glutamine + L-Alanine  (cytoplasm)

5. Aminopeptidase (AMPEP52)
   H2O + Ala L glu L <-> L-Glutamate + L-Alanine  (cytoplasm)

6. Aminopeptidase (AMPEP72)
   H2O + Ala His <-> L-Alanine + L-Histidine  (cytoplasm)

7. Aminopeptidase (AMPEP62)
   H2O + Ala Leu <-> L-Alanine + L-Leucine  (cytoplasm)

8. Aminopeptidase (AMPEP22)
   H2O + Ala L Thr L <-> L-Threonine + L-Alanine  (cytoplasm)

9. Aminopeptidase (AMPEP142)
   H2O + Met L ala L <-> L-Methionine + L-Alanine  (cytoplasm)

10. E. coli biomass objective function (iML1515) - WT - with 75.37 GAM estimate (BIOMASS_WT)
   0.000223 10-Formyltetrahydrofolate [cytoplasm] + 0.000223 Pyridoxal 5'-phosphate [cytoplasm] + 0.000605 Two disacharide linked murein units, tripeptide crosslinked tetrapeptide (A2pm->D-ala) (middle of chain) [periplasm] + 0.246506 L-Threonine [cytoplasm] + 0.000223 Adenosylcobalamin [cytoplasm] + 0.000223 Reduced glutathione [cytoplasm] + 0.000223 Thiamine diphosphate [cytoplasm] + 0.000307 Nickel [cytoplasm] + 0.000658 Manganese [cytoplasm] + 7e-06 Molybdopterin guanine dinucleotide [cytoplasm] + 0.000223 Siroheme [cytoplasm] + 0.209684 L-Serine [cytoplasm] + 0.129799 CTP [cytoplasm] + 0.000279 Acetyl-CoA [cytoplasm] + 0.28742 L-Arginine [cytoplasm] + 0.234232 L-Aspartate [cytoplasm] + 0.001345 Two linked disacharide tripeptide murein units (uncrosslinked, middle of chain) [periplasm] + 0.000223 5-Methyltetrahydrofolate [cytoplasm] + 0.001787 NAD+ [cytoplasm] + 0.008253 Magnesium [cytoplasm] + 0.149336 L-Methionine [cytoplasm] + 0.012379 Ammonium [cytoplasm] + 0.000223 Chorismate [cytoplasm] + 0.000324 Zinc [cytoplasm] + 0.000223 Ubiquinol-8 [cytoplasm] + 0.133993 L-Tyrosine [cytoplasm] + 0.088988 L-Cysteine [cytoplasm] + 0.000223 S-Adenosyl-L-methionine [cytoplasm] + 0.055234 L-Tryptophan [cytoplasm] + 0.333448 L-Lysine [cytoplasm] + 75.5522 ATP [cytoplasm] + 0.000223 5,6,7,8-Tetrahydrofolate [cytoplasm] + 0.024805 DTTP [cytoplasm] + 0.044164 Phosphatidylethanolamine (dihexadecanoyl, n-C16:0) [periplasm] + 0.010599 Phosphatidylglycerol (dihexadecanoyl, n-C16:0) [periplasm] + 0.154187 Glycogen [cytoplasm] + 0.025612 DCTP [cytoplasm] + 0.002944 Cardiolipin (tetrahexadecanoyl, n-C16:0) [periplasm] + 0.00118 Cardiolipin (tetraoctadec-11-enoyl, n-C18:1) [periplasm] + 0.008151 Core oligosaccharide lipid A [extracellular] + 0.017704 Phosphatidylethanolamine (dioctadec-11-enoyl, n-C18:1) [periplasm] + 2.4e-05 Co2+ [cytoplasm] + 0.140101 UTP [cytoplasm] + 0.18569 Potassium [cytoplasm] + 0.006388 Fe2+ [cytoplasm] + 0.024805 DATP [cytoplasm] + 0.000112 NADP+ [cytoplasm] + 0.255712 L-Glutamate [cytoplasm] + 0.006744 Spermidine [cytoplasm] + 0.282306 L-Isoleucine [cytoplasm] + 0.000223 Heme O [cytoplasm] + 0.005381 Two linked disacharide tetrapeptide murein units (uncrosslinked, middle of chain) [periplasm] + 0.255712 L-Glutamine [cytoplasm] + 0.004249 Phosphatidylglycerol (dioctadec-11-enoyl, n-C18:1) [periplasm] + 0.007428 Iron (Fe3+) [cytoplasm] + 7e-06 Molybdopterin cytosine dinucleotide [cytoplasm] + 0.499149 L-Alanine [cytoplasm] + 0.180021 L-Phenylalanine [cytoplasm] + 0.000223 5,10-Methylenetetrahydrofolate [cytoplasm] + 0.000223 2-Demethylmenaquinol 8 [cytoplasm] + 0.000674 Copper [cytoplasm] + 3e-06 Lipoate (protein bound) [cytoplasm] + 5.5e-05 Undecaprenyl diphosphate [cytoplasm] + 70.0288 H2O [cytoplasm] + 0.004952 Calcium [cytoplasm] + 0.595297 Glycine [cytoplasm] + 3.1e-05 Malonyl CoA [cytoplasm] + 0.005448 Two disacharide linked murein units, tetrapeptide corsslinked tetrapeptide (A2pm->D-ala) (middle of chain) [periplasm] + 0.000223 Menaquinol 8 [cytoplasm] + 0.004952 Chloride [cytoplasm] + 0.03435 Phosphatidylethanolamine (dihexadec-9enoyl, n-C16:1) [periplasm] + 0.092056 L-Histidine [cytoplasm] + 2.5e-05 [2Fe-2S] iron-sulfur cluster [cytoplasm] + 0.000223 Riboflavin [cytoplasm] + 0.008244 Phosphatidylglycerol (dihexadec-9-enoyl, n-C16:1) [periplasm] + 0.004126 Sulfate [cytoplasm] + 0.03327 Putrescine [cytoplasm] + 0.209121 GTP [cytoplasm] + 2e-06 Biotin [cytoplasm] + 0.000223 Protoheme [cytoplasm] + 0.000335 NADPH [cytoplasm] + 0.411184 L-Valine [cytoplasm] + 0.214798 L-Proline [cytoplasm] + 7e-06 Molybdate [cytoplasm] + 0.000248 [4Fe-4S] iron-sulfur cluster [cytoplasm] + 4.5e-05 NADH [cytoplasm] + 0.000168 CoA [cytoplasm] + 0.234232 L-Asparagine [cytoplasm] + 0.437778 L-Leucine [cytoplasm] + 0.000223 Enterochelin [cytoplasm] + 0.000673 Three disacharide linked murein units (tetrapeptide crosslinked tetrapeptide (A2pm->D-ala) & tetrapeptide corsslinked tetrapeptide (A2pm->D-ala)) (middle of chain) [periplasm] + 0.025612 DGTP [cytoplasm] + 0.000223 FAD [cytoplasm] + 9.8e-05 Succinyl-CoA [cytoplasm] + 0.00229 Cardiolipin (tetrahexadec-9-enoyl, n-C16:1) [periplasm] -> 75.3772 H+ [cytoplasm] + 75.3772 ADP [cytoplasm] + 75.3732 Phosphate [cytoplasm] + 0.749831 Diphosphate [cytoplasm]

11. Aminopeptidase (AMPEP92)
   H2O + Gly Met <-> L-Methionine + Glycine  (cytoplasm)

12. Aminopeptidase (AMPEP32)
   H2O + Gly Gln <-> L-Glutamine + Glycine  (cytoplasm)

13. NADH peroxidase (NADHPO), EC 1.11.1.1
   H+ + Hydrogen peroxide + NADH -> NAD+ + 2 H2O  (cytoplasm)
   Genes: G_CUR67482__46__1
   Rhea 18510, 18511; KEGG R00090; MetaNetX MNXR101879

14. DsbC:glutathione thiotransferase (DSBCGT)
   Protein disulfide isomerase II (oxidized) + 2 Reduced glutathione -> Protein disulfide isomerase II (reduced) + Oxidized glutathione  (periplasm)
   Genes: G_CUR66018__46__1
   MetaNetX MNXR97793

15. DsbG:glutathione thiotransferase (DSBGGT)
   Periplasmic disulfide isomerase/thiol-disulphide oxidase (oxidized) + 2 Reduced glutathione -> Oxidized glutathione + Periplasmic disulfide isomerase/thiol-disulphide oxidase (reduced)  (periplasm)
   Genes: G_CUR67231__46__1
   MetaNetX MNXR97795

16. DsbD reductase (DSBDR)
   Fused thiol:disulfide interchange protein (oxidized) + Reduced thioredoxin -> Fused thiol:disulfide interchange protein (reduced) + Oxidized thioredoxin  (cytoplasm)
   Genes: G_CUR67813__46__1 and G_CUR66506__46__1
   MetaNetX MNXR97794

17. Glutaredoxin reductase (GRXR), EC 1.8.4.2
   2 Reduced glutathione + Glutaredoxin (oxidized) -> Glutaredoxin (reduced) + Oxidized glutathione  (cytoplasm)
   Genes: G_CUR66506__46__1
   MetaNetX MNXR100431

18. Pyruvate oximation (PYROXIMA)
   Pyruvate + H+ + Hydroxylamine -> H2O + Pyruvic oxime  (periplasm)
   Genes: none (spontaneous)

19. Pyruvic oxime dioxygenase (POD)
   O2 + Pyruvic oxime -> Pyruvate + 2 H+ + Nitrite  (periplasm)
   Genes: G_CUR68210__46__1